One subsystem of Paracoccus_denitrificans_strain_DSM_413_SEED_model (Riemer1818/cattlelyst_models_2021), a genome-scale metabolic model of Paracoccus denitrificans: 4 reactions and 3 genes.
The model file names no subsystems; reactions are grouped by the subsystem or pathway that their identifiers have in BiGG, VMH, KEGG or MetaCyc, so a group may be only a fragment of its pathway.

- L-Glutamate <-> D-Glutamate in the cytosol_0. glutamate racemase (EC 5.1.1.3), encoded by fig|266.10.peg.2047 or fig|266.10.peg.1352.
- D-Glutamate <-> H2O + 5-Oxo-D-proline in the cytosol_0. D glutamate hydro lyase cyclizing 5 oxo D proline forming (EC 4.2.1.48), encoded by fig|266.10.peg.1539.
- D-Glutamate + ATP + UDP-N-acetylmuramoyl-L-alanine -> UDP-N-acetylmuramoyl-L-alanyl-D-glutamate + Phosphate + ADP + H+ in the cytosol_0. UDP-N-acetylmuramoyl-L-alanine:D-glutamate ligase(ADP-forming) (EC 6.3.2.9), encoded by unknown gene.
- L-Alanine + ATP + UDP-MurNAc -> Phosphate + ADP + H+ + UDP-N-acetylmuramoyl-L-alanine in the cytosol_0. UDP-N-acetylmuramate:L-alanine ligase (ADP-forming) (EC 6.3.2.8), encoded by unknown gene.

Subsystem: D-Glutamine and D-glutamate metabolism